Cardiolipin Biosynthesis CL(i-12:0/17:0/19:0/19:0) (SMP0224673)

Organism: Homo sapiens
Category: Metabolite Pathway / Metabolic

Summary:
Cardiolipin (CL) is an important component of the inner mitochondrial membrane where it constitutes about 20% of the total lipid composition. It is essential for the optimal function of numerous enzymes that are involved in mitochondrial energy metabolism (Wikipedia). Cardiolipin biosynthesis occurs mainly in the mitochondria, but there also exists an alternative synthesis route for CDP-diacylglycerol that takes place in the endoplasmic reticulum. This second route may supplement this pathway. All membrane-localized enzymes are coloured dark green in the image. First, dihydroxyacetone phosphate (or glycerone phosphate) from glycolysis is used by the cytosolic enzyme glycerol-3-phosphate dehydrogenase [NAD(+)] to synthesize sn-glycerol 3-phosphate. Second, the mitochondrial outer membrane enzyme glycerol-3-phosphate acyltransferase esterifies an acyl-group to the sn-1 position of sn-glycerol 3-phosphate to form 1-acyl-sn-glycerol 3-phosphate (lysophosphatidic acid or LPA). Third, the enzyme 1-acyl-sn-glycerol-3-phosphate acyltransferase converts LPA into phosphatidic acid (PA or 1,2-diacyl-sn-glycerol 3-phosphate) by esterifying an acyl-group to the sn-2 position of the glycerol backbone. PA is then transferred to the inner mitochondrial membrane to continue cardiolipin synthesis. Fourth, magnesium-dependent phosphatidate cytidylyltransferase catalyzes the conversion of PA into CDP-diacylglycerol. Fifth, CDP-diacylglycerol--glycerol-3-phosphate 3-phosphatidyltransferase synthesizes phosphatidylglycerophosphate (PGP). Sixth, phosphatidylglycerophosphatase and protein-tyrosine phosphatase dephosphorylates PGP to form phosphatidylglycerol (PG). Last, cardiolipin synthase catalyzes the synthesis of cardiolipin by transferring a phosphatidyl group from a second CDP-diacylglycerol to PG. It requires a divalent metal cation cofactor.

Reactions among these elements:
1. Dihydroxyacetone phosphate + NADH => Glycerol 3-phosphate + NAD; catalyst: Glycerol-3-phosphate dehydrogenase [NAD(+)], cytoplasmic (GPD1)
2. Isododecanoyl-CoA + Glycerol 3-phosphate => Coenzyme A + LysoPA(i-12:0/0:0); catalyst: Glycerol-3-phosphate acyltransferase (GPAM)

Proteins:
Glycerol-3-phosphate dehydrogenase [NAD(+)], cytoplasmic (GPD1, P21695); 1-Acyl-sn-glycerol-3-phosphate acyltransferase epsilon (AGPAT5, Q9NUQ2); Phosphatidate cytidylyltransferase 2 (CDS2, O95674); CDP-diacylglycerol--glycerol-3-phosphate 3-phosphatidyltransferase, mitochondrial (PGS1, Q32NB8); Phosphatidylglycerophosphatase and protein-tyrosine phosphatase 1 (PTPMT1, Q8WUK0); Cardiolipin synthase (CRLS1, Q9UJA2); Glycerol-3-phosphate acyltransferase

Genes in the diagram:
GPAM

Metabolites:
CDP-DG(19:0/19:0); Coenzyme A; Cytidine monophosphate; Cytidine triphosphate; Dihydroxyacetone phosphate; Glycerol 3-phosphate; Heptadecanoyl-CoA; Hydrogen Ion; Isododecanoyl-CoA; LysoPA(i-12:0/0:0); NAD; NADH; PG(16:0/16:0); Phosphate; Pyrophosphate; Water

References:
PMID 16678169, PMID 21173190, PMID 22409430, PMID 18238778, PMID 16460752, PMID 24549054, PMID 7772607, PMID 14702039, PMID 17974005